# Ascorbate and aldarate metabolism - Pseudomonas aeruginosa PA1
KEGG pathway paep00053
Organism: Pseudomonas aeruginosa PA1 (Prokaryotes > Bacteria > other Gammaproteobacteria > Pseudomonas)
Derived from the reference map by orthology, which does not show that the pathway is active here.
Class: Metabolism > Carbohydrate metabolism

[Reactions]
- UDP-glucose => UDP-glucuronate. UDP-glucose + H2O + 2 NAD+ <=> UDP-glucuronate + 2 NADH + 2 H+ (R00286, EC 1.1.1.22). Catalysed by UDPglucose 6-dehydrogenase: PA1S_07625, PA1S_15580.
- D-Glucuronolactone <=> D-Glucarate. D-Glucuronolactone + NAD+ + 2 H2O <=> D-Glucarate + NADH + H+ (R02957, EC 1.2.1.3). Catalysed by aldehyde dehydrogenase (NAD+): PA1S_26595.
- 2,5-Dioxopentanoate <=> 2-Oxoglutarate. 2,5-Dioxopentanoate + NADP+ + H2O <=> 2-Oxoglutarate + NADPH + H+ (R00264, EC 1.2.1.26, 1.2.1.3). Catalysed by aldehyde dehydrogenase (NAD+): PA1S_26595; 2,5-dioxopentanoate dehydrogenase: PA1S_14645, PA1S_19650.
- L-Lyxonate => 2-Dehydro-3-deoxy-L-arabinonate. L-Lyxonate <=> 2-Dehydro-3-deoxy-L-arabinonate + H2O (R12761, EC 4.2.1.176). Catalysed by L-lyxonate dehydratase: PA1S_14655.
